ME_matrix_GlcAer_WT (opencobra/cobratoolbox): Reactions with no subsystem (part 453 of 494)
Organism: an organism or community that the file does not name
61636 reactions.

- 7 RF2_mono + 7 RF3_mono.GDP + 7 Rrf_mono + rib_70_elo2_b2919_7_cplx <-> tl_term_b2919_7_rib_cplx2. tl_term_b2919_7_rib_RF2_1, no gene assigned.
- 7 GTP C10H12N5O14P3 + 14 H2O + tl_term_b2919_7_rib_cplx2 -> 7 EF-G.GDP + 7 EF-Tu.GDP + 7 RF2_mono_inact + 7 RF3_mono.GDP_inact + 7 Rrf_mono_inact + 7 b2919 [aa] + b2919_mRNA_2 + 7 GDP C10H12N5O11P2 + 21 H+ + 7 hisR_tRNA + 21 Phosphate + 7 rib_70. tl_term_b2919_7_rib_RF2_2, no gene assigned.
- 14 RF1_mono + 14 RF3_mono.GDP + 14 Rrf_mono + rib_70_elo2_b2920_14_cplx <-> tl_term_b2920_14_rib_cplx. tl_term_b2920_14_rib1, no gene assigned.
- 14 GTP C10H12N5O14P3 + 28 H2O + tl_term_b2920_14_rib_cplx -> 14 EF-G.GDP + 14 EF-Tu.GDP + 14 RF1_mono_inact + 14 RF3_mono.GDP_inact + 14 Rrf_mono_inact + 14 b2920 [aa] + b2920_mRNA_2 + 14 GDP C10H12N5O11P2 + 14 gly1_tRNA + 42 H+ + 42 Phosphate + 14 rib_70. tl_term_b2920_14_rib2, no gene assigned.
- b2920_mRNA_2 -> b2920_mRNA_1 + b2920_min_slack + b2920_max_slack. b2920_CONV2, no gene assigned.
- 14 RF2_mono + 14 RF3_mono.GDP + 14 Rrf_mono + rib_70_elo2_b2920_14_cplx <-> tl_term_b2920_14_rib_cplx2. tl_term_b2920_14_rib_RF2_1, no gene assigned.
- 14 GTP C10H12N5O14P3 + 28 H2O + tl_term_b2920_14_rib_cplx2 -> 14 EF-G.GDP + 14 EF-Tu.GDP + 14 RF2_mono_inact + 14 RF3_mono.GDP_inact + 14 Rrf_mono_inact + 14 b2920 [aa] + b2920_mRNA_2 + 14 GDP C10H12N5O11P2 + 14 gly1_tRNA + 42 H+ + 42 Phosphate + 14 rib_70. tl_term_b2920_14_rib_RF2_2, no gene assigned.
- RF1_mono + RF3_mono.GDP + Rrf_mono + rib_70_elo2_b2920_1_cplx <-> tl_term_b2920_1_rib_cplx. tl_term_b2920_1_rib1, no gene assigned.
- GTP C10H12N5O14P3 + 2 H2O + tl_term_b2920_1_rib_cplx -> EF-G.GDP + EF-Tu.GDP + RF1_mono_inact + RF3_mono.GDP_inact + Rrf_mono_inact + b2920 [aa] + b2920_mRNA_2 + GDP C10H12N5O11P2 + gly1_tRNA + 3 H+ + 3 Phosphate + rib_70. tl_term_b2920_1_rib2, no gene assigned.
- RF2_mono + RF3_mono.GDP + Rrf_mono + rib_70_elo2_b2920_1_cplx <-> tl_term_b2920_1_rib_cplx2. tl_term_b2920_1_rib_RF2_1, no gene assigned.
- GTP C10H12N5O14P3 + 2 H2O + tl_term_b2920_1_rib_cplx2 -> EF-G.GDP + EF-Tu.GDP + RF2_mono_inact + RF3_mono.GDP_inact + Rrf_mono_inact + b2920 [aa] + b2920_mRNA_2 + GDP C10H12N5O11P2 + gly1_tRNA + 3 H+ + 3 Phosphate + rib_70. tl_term_b2920_1_rib_RF2_2, no gene assigned.
- 28 RF1_mono + 28 RF3_mono.GDP + 28 Rrf_mono + rib_70_elo2_b2920_28_cplx <-> tl_term_b2920_28_rib_cplx. tl_term_b2920_28_rib1, no gene assigned.
- 28 GTP C10H12N5O14P3 + 56 H2O + tl_term_b2920_28_rib_cplx -> 28 EF-G.GDP + 28 EF-Tu.GDP + 28 RF1_mono_inact + 28 RF3_mono.GDP_inact + 28 Rrf_mono_inact + 28 b2920 [aa] + b2920_mRNA_2 + 28 GDP C10H12N5O11P2 + 28 gly1_tRNA + 84 H+ + 84 Phosphate + 28 rib_70. tl_term_b2920_28_rib2, no gene assigned.
- 28 RF2_mono + 28 RF3_mono.GDP + 28 Rrf_mono + rib_70_elo2_b2920_28_cplx <-> tl_term_b2920_28_rib_cplx2. tl_term_b2920_28_rib_RF2_1, no gene assigned.
- 28 GTP C10H12N5O14P3 + 56 H2O + tl_term_b2920_28_rib_cplx2 -> 28 EF-G.GDP + 28 EF-Tu.GDP + 28 RF2_mono_inact + 28 RF3_mono.GDP_inact + 28 Rrf_mono_inact + 28 b2920 [aa] + b2920_mRNA_2 + 28 GDP C10H12N5O11P2 + 28 gly1_tRNA + 84 H+ + 84 Phosphate + 28 rib_70. tl_term_b2920_28_rib_RF2_2, no gene assigned.
- 12 RF2_mono + 12 RF3_mono.GDP + 12 Rrf_mono + rib_70_elo2_b2923_12_cplx <-> tl_term_b2923_12_rib_cplx. tl_term_b2923_12_rib1, no gene assigned.
- 12 GTP C10H12N5O14P3 + 24 H2O + tl_term_b2923_12_rib_cplx -> 12 EF-G.GDP + 12 EF-Tu.GDP + 12 RF2_mono_inact + 12 RF3_mono.GDP_inact + 12 Rrf_mono_inact + 12 b2923 [aa] + b2923_mRNA_2 + 12 GDP C10H12N5O11P2 + 36 H+ + 36 Phosphate + 12 rib_70 + 12 serV_tRNA. tl_term_b2923_12_rib2, no gene assigned.
- b2923_mRNA_2 -> b2923_mRNA_1 + b2923_min_slack + b2923_max_slack. b2923_CONV2, no gene assigned.
- RF2_mono + RF3_mono.GDP + Rrf_mono + rib_70_elo2_b2923_1_cplx <-> tl_term_b2923_1_rib_cplx. tl_term_b2923_1_rib1, no gene assigned.
- GTP C10H12N5O14P3 + 2 H2O + tl_term_b2923_1_rib_cplx -> EF-G.GDP + EF-Tu.GDP + RF2_mono_inact + RF3_mono.GDP_inact + Rrf_mono_inact + b2923 [aa] + b2923_mRNA_2 + GDP C10H12N5O11P2 + 3 H+ + 3 Phosphate + rib_70 + serV_tRNA. tl_term_b2923_1_rib2, no gene assigned.
- 6 RF2_mono + 6 RF3_mono.GDP + 6 Rrf_mono + rib_70_elo2_b2923_6_cplx <-> tl_term_b2923_6_rib_cplx. tl_term_b2923_6_rib1, no gene assigned.
- 6 GTP C10H12N5O14P3 + 12 H2O + tl_term_b2923_6_rib_cplx -> 6 EF-G.GDP + 6 EF-Tu.GDP + 6 RF2_mono_inact + 6 RF3_mono.GDP_inact + 6 Rrf_mono_inact + 6 b2923 [aa] + b2923_mRNA_2 + 6 GDP C10H12N5O11P2 + 18 H+ + 18 Phosphate + 6 rib_70 + 6 serV_tRNA. tl_term_b2923_6_rib2, no gene assigned.
- 10 RF1_mono + 10 RF3_mono.GDP + 10 Rrf_mono + rib_70_elo2_b2925_10_cplx <-> tl_term_b2925_10_rib_cplx. tl_term_b2925_10_rib1, no gene assigned.
- 10 GTP C10H12N5O14P3 + 20 H2O + tl_term_b2925_10_rib_cplx -> 10 EF-G.GDP + 10 EF-Tu.GDP + 10 RF1_mono_inact + 10 RF3_mono.GDP_inact + 10 Rrf_mono_inact + 10 b2925 [aa] + b2925_mRNA_2 + 10 GDP C10H12N5O11P2 + 30 H+ + 10 leu1_tRNA + 30 Phosphate + 10 rib_70. tl_term_b2925_10_rib2, no gene assigned.
- b2925_mRNA_2 -> b2925_mRNA_1 + b2925_min_slack + b2925_max_slack. b2925_CONV2, no gene assigned.
- 10 RF2_mono + 10 RF3_mono.GDP + 10 Rrf_mono + rib_70_elo2_b2925_10_cplx <-> tl_term_b2925_10_rib_cplx2. tl_term_b2925_10_rib_RF2_1, no gene assigned.
- 10 GTP C10H12N5O14P3 + 20 H2O + tl_term_b2925_10_rib_cplx2 -> 10 EF-G.GDP + 10 EF-Tu.GDP + 10 RF2_mono_inact + 10 RF3_mono.GDP_inact + 10 Rrf_mono_inact + 10 b2925 [aa] + b2925_mRNA_2 + 10 GDP C10H12N5O11P2 + 30 H+ + 10 leu1_tRNA + 30 Phosphate + 10 rib_70. tl_term_b2925_10_rib_RF2_2, no gene assigned.
- RF1_mono + RF3_mono.GDP + Rrf_mono + rib_70_elo2_b2925_1_cplx <-> tl_term_b2925_1_rib_cplx. tl_term_b2925_1_rib1, no gene assigned.
- GTP C10H12N5O14P3 + 2 H2O + tl_term_b2925_1_rib_cplx -> EF-G.GDP + EF-Tu.GDP + RF1_mono_inact + RF3_mono.GDP_inact + Rrf_mono_inact + b2925 [aa] + b2925_mRNA_2 + GDP C10H12N5O11P2 + 3 H+ + leu1_tRNA + 3 Phosphate + rib_70. tl_term_b2925_1_rib2, no gene assigned.
- RF2_mono + RF3_mono.GDP + Rrf_mono + rib_70_elo2_b2925_1_cplx <-> tl_term_b2925_1_rib_cplx2. tl_term_b2925_1_rib_RF2_1, no gene assigned.
- GTP C10H12N5O14P3 + 2 H2O + tl_term_b2925_1_rib_cplx2 -> EF-G.GDP + EF-Tu.GDP + RF2_mono_inact + RF3_mono.GDP_inact + Rrf_mono_inact + b2925 [aa] + b2925_mRNA_2 + GDP C10H12N5O11P2 + 3 H+ + leu1_tRNA + 3 Phosphate + rib_70. tl_term_b2925_1_rib_RF2_2, no gene assigned.
- 21 RF1_mono + 21 RF3_mono.GDP + 21 Rrf_mono + rib_70_elo2_b2925_21_cplx <-> tl_term_b2925_21_rib_cplx. tl_term_b2925_21_rib1, no gene assigned.
- 21 GTP C10H12N5O14P3 + 42 H2O + tl_term_b2925_21_rib_cplx -> 21 EF-G.GDP + 21 EF-Tu.GDP + 21 RF1_mono_inact + 21 RF3_mono.GDP_inact + 21 Rrf_mono_inact + 21 b2925 [aa] + b2925_mRNA_2 + 21 GDP C10H12N5O11P2 + 63 H+ + 21 leu1_tRNA + 63 Phosphate + 21 rib_70. tl_term_b2925_21_rib2, no gene assigned.
- 21 RF2_mono + 21 RF3_mono.GDP + 21 Rrf_mono + rib_70_elo2_b2925_21_cplx <-> tl_term_b2925_21_rib_cplx2. tl_term_b2925_21_rib_RF2_1, no gene assigned.
- 21 GTP C10H12N5O14P3 + 42 H2O + tl_term_b2925_21_rib_cplx2 -> 21 EF-G.GDP + 21 EF-Tu.GDP + 21 RF2_mono_inact + 21 RF3_mono.GDP_inact + 21 Rrf_mono_inact + 21 b2925 [aa] + b2925_mRNA_2 + 21 GDP C10H12N5O11P2 + 63 H+ + 21 leu1_tRNA + 63 Phosphate + 21 rib_70. tl_term_b2925_21_rib_RF2_2, no gene assigned.
- 11 RF1_mono + 11 RF3_mono.GDP + 11 Rrf_mono + rib_70_elo2_b2926_11_cplx <-> tl_term_b2926_11_rib_cplx. tl_term_b2926_11_rib1, no gene assigned.
- 11 GTP C10H12N5O14P3 + 22 H2O + tl_term_b2926_11_rib_cplx -> 11 EF-G.GDP + 11 EF-Tu.GDP + 11 RF1_mono_inact + 11 RF3_mono.GDP_inact + 11 Rrf_mono_inact + 11 b2926 [aa] + b2926_mRNA_2 + 11 GDP C10H12N5O11P2 + 33 H+ + 11 lys1_tRNA + 33 Phosphate + 11 rib_70. tl_term_b2926_11_rib2, no gene assigned.
- b2926_mRNA_2 -> b2926_mRNA_1 + b2926_min_slack + b2926_max_slack. b2926_CONV2, no gene assigned.
- 11 RF2_mono + 11 RF3_mono.GDP + 11 Rrf_mono + rib_70_elo2_b2926_11_cplx <-> tl_term_b2926_11_rib_cplx2. tl_term_b2926_11_rib_RF2_1, no gene assigned.
- 11 GTP C10H12N5O14P3 + 22 H2O + tl_term_b2926_11_rib_cplx2 -> 11 EF-G.GDP + 11 EF-Tu.GDP + 11 RF2_mono_inact + 11 RF3_mono.GDP_inact + 11 Rrf_mono_inact + 11 b2926 [aa] + b2926_mRNA_2 + 11 GDP C10H12N5O11P2 + 33 H+ + 11 lys1_tRNA + 33 Phosphate + 11 rib_70. tl_term_b2926_11_rib_RF2_2, no gene assigned.
- RF1_mono + RF3_mono.GDP + Rrf_mono + rib_70_elo2_b2926_1_cplx <-> tl_term_b2926_1_rib_cplx. tl_term_b2926_1_rib1, no gene assigned.
- GTP C10H12N5O14P3 + 2 H2O + tl_term_b2926_1_rib_cplx -> EF-G.GDP + EF-Tu.GDP + RF1_mono_inact + RF3_mono.GDP_inact + Rrf_mono_inact + b2926 [aa] + b2926_mRNA_2 + GDP C10H12N5O11P2 + 3 H+ + lys1_tRNA + 3 Phosphate + rib_70. tl_term_b2926_1_rib2, no gene assigned.
- RF2_mono + RF3_mono.GDP + Rrf_mono + rib_70_elo2_b2926_1_cplx <-> tl_term_b2926_1_rib_cplx2. tl_term_b2926_1_rib_RF2_1, no gene assigned.
- GTP C10H12N5O14P3 + 2 H2O + tl_term_b2926_1_rib_cplx2 -> EF-G.GDP + EF-Tu.GDP + RF2_mono_inact + RF3_mono.GDP_inact + Rrf_mono_inact + b2926 [aa] + b2926_mRNA_2 + GDP C10H12N5O11P2 + 3 H+ + lys1_tRNA + 3 Phosphate + rib_70. tl_term_b2926_1_rib_RF2_2, no gene assigned.
- 22 RF1_mono + 22 RF3_mono.GDP + 22 Rrf_mono + rib_70_elo2_b2926_22_cplx <-> tl_term_b2926_22_rib_cplx. tl_term_b2926_22_rib1, no gene assigned.
- 22 GTP C10H12N5O14P3 + 44 H2O + tl_term_b2926_22_rib_cplx -> 22 EF-G.GDP + 22 EF-Tu.GDP + 22 RF1_mono_inact + 22 RF3_mono.GDP_inact + 22 Rrf_mono_inact + 22 b2926 [aa] + b2926_mRNA_2 + 22 GDP C10H12N5O11P2 + 66 H+ + 22 lys1_tRNA + 66 Phosphate + 22 rib_70. tl_term_b2926_22_rib2, no gene assigned.
- 22 RF2_mono + 22 RF3_mono.GDP + 22 Rrf_mono + rib_70_elo2_b2926_22_cplx <-> tl_term_b2926_22_rib_cplx2. tl_term_b2926_22_rib_RF2_1, no gene assigned.
- 22 GTP C10H12N5O14P3 + 44 H2O + tl_term_b2926_22_rib_cplx2 -> 22 EF-G.GDP + 22 EF-Tu.GDP + 22 RF2_mono_inact + 22 RF3_mono.GDP_inact + 22 Rrf_mono_inact + 22 b2926 [aa] + b2926_mRNA_2 + 22 GDP C10H12N5O11P2 + 66 H+ + 22 lys1_tRNA + 66 Phosphate + 22 rib_70. tl_term_b2926_22_rib_RF2_2, no gene assigned.
- 19 RF1_mono + 19 RF3_mono.GDP + 19 Rrf_mono + rib_70_elo2_b2927_19_cplx <-> tl_term_b2927_19_rib_cplx. tl_term_b2927_19_rib1, no gene assigned.
- 19 GTP C10H12N5O14P3 + 38 H2O + tl_term_b2927_19_rib_cplx -> 19 EF-G.GDP + 19 EF-Tu.GDP + 19 RF1_mono_inact + 19 RF3_mono.GDP_inact + 19 Rrf_mono_inact + 19 argW_tRNA + 19 b2927 [aa] + b2927_mRNA_2 + 19 GDP C10H12N5O11P2 + 57 H+ + 57 Phosphate + 19 rib_70. tl_term_b2927_19_rib2, no gene assigned.
- b2927_mRNA_2 -> b2927_mRNA_1 + b2927_min_slack + b2927_max_slack. b2927_CONV2, no gene assigned.
- 19 RF2_mono + 19 RF3_mono.GDP + 19 Rrf_mono + rib_70_elo2_b2927_19_cplx <-> tl_term_b2927_19_rib_cplx2. tl_term_b2927_19_rib_RF2_1, no gene assigned.
- 19 GTP C10H12N5O14P3 + 38 H2O + tl_term_b2927_19_rib_cplx2 -> 19 EF-G.GDP + 19 EF-Tu.GDP + 19 RF2_mono_inact + 19 RF3_mono.GDP_inact + 19 Rrf_mono_inact + 19 argW_tRNA + 19 b2927 [aa] + b2927_mRNA_2 + 19 GDP C10H12N5O11P2 + 57 H+ + 57 Phosphate + 19 rib_70. tl_term_b2927_19_rib_RF2_2, no gene assigned.
- RF1_mono + RF3_mono.GDP + Rrf_mono + rib_70_elo2_b2927_1_cplx <-> tl_term_b2927_1_rib_cplx. tl_term_b2927_1_rib1, no gene assigned.
- GTP C10H12N5O14P3 + 2 H2O + tl_term_b2927_1_rib_cplx -> EF-G.GDP + EF-Tu.GDP + RF1_mono_inact + RF3_mono.GDP_inact + Rrf_mono_inact + argW_tRNA + b2927 [aa] + b2927_mRNA_2 + GDP C10H12N5O11P2 + 3 H+ + 3 Phosphate + rib_70. tl_term_b2927_1_rib2, no gene assigned.
- RF2_mono + RF3_mono.GDP + Rrf_mono + rib_70_elo2_b2927_1_cplx <-> tl_term_b2927_1_rib_cplx2. tl_term_b2927_1_rib_RF2_1, no gene assigned.
- GTP C10H12N5O14P3 + 2 H2O + tl_term_b2927_1_rib_cplx2 -> EF-G.GDP + EF-Tu.GDP + RF2_mono_inact + RF3_mono.GDP_inact + Rrf_mono_inact + argW_tRNA + b2927 [aa] + b2927_mRNA_2 + GDP C10H12N5O11P2 + 3 H+ + 3 Phosphate + rib_70. tl_term_b2927_1_rib_RF2_2, no gene assigned.
- 9 RF1_mono + 9 RF3_mono.GDP + 9 Rrf_mono + rib_70_elo2_b2927_9_cplx <-> tl_term_b2927_9_rib_cplx. tl_term_b2927_9_rib1, no gene assigned.
- 9 GTP C10H12N5O14P3 + 18 H2O + tl_term_b2927_9_rib_cplx -> 9 EF-G.GDP + 9 EF-Tu.GDP + 9 RF1_mono_inact + 9 RF3_mono.GDP_inact + 9 Rrf_mono_inact + 9 argW_tRNA + 9 b2927 [aa] + b2927_mRNA_2 + 9 GDP C10H12N5O11P2 + 27 H+ + 27 Phosphate + 9 rib_70. tl_term_b2927_9_rib2, no gene assigned.
- 9 RF2_mono + 9 RF3_mono.GDP + 9 Rrf_mono + rib_70_elo2_b2927_9_cplx <-> tl_term_b2927_9_rib_cplx2. tl_term_b2927_9_rib_RF2_1, no gene assigned.
- 9 GTP C10H12N5O14P3 + 18 H2O + tl_term_b2927_9_rib_cplx2 -> 9 EF-G.GDP + 9 EF-Tu.GDP + 9 RF2_mono_inact + 9 RF3_mono.GDP_inact + 9 Rrf_mono_inact + 9 argW_tRNA + 9 b2927 [aa] + b2927_mRNA_2 + 9 GDP C10H12N5O11P2 + 27 H+ + 27 Phosphate + 9 rib_70. tl_term_b2927_9_rib_RF2_2, no gene assigned.
- 19 RF1_mono + 19 RF3_mono.GDP + 19 Rrf_mono + rib_70_elo2_b2935_19_cplx <-> tl_term_b2935_19_rib_cplx. tl_term_b2935_19_rib1, no gene assigned.
- 19 GTP C10H12N5O14P3 + 38 H2O + tl_term_b2935_19_rib_cplx -> 19 EF-G.GDP + 19 EF-Tu.GDP + 19 RF1_mono_inact + 19 RF3_mono.GDP_inact + 19 Rrf_mono_inact + 19 b2935 [aa] + b2935_mRNA_2 + 19 GDP C10H12N5O11P2 + 57 H+ + 19 leu1_tRNA + 57 Phosphate + 19 rib_70. tl_term_b2935_19_rib2, no gene assigned.
- b2935_mRNA_2 -> b2935_mRNA_1 + b2935_min_slack + b2935_max_slack. b2935_CONV2, no gene assigned.
- 19 RF2_mono + 19 RF3_mono.GDP + 19 Rrf_mono + rib_70_elo2_b2935_19_cplx <-> tl_term_b2935_19_rib_cplx2. tl_term_b2935_19_rib_RF2_1, no gene assigned.
- 19 GTP C10H12N5O14P3 + 38 H2O + tl_term_b2935_19_rib_cplx2 -> 19 EF-G.GDP + 19 EF-Tu.GDP + 19 RF2_mono_inact + 19 RF3_mono.GDP_inact + 19 Rrf_mono_inact + 19 b2935 [aa] + b2935_mRNA_2 + 19 GDP C10H12N5O11P2 + 57 H+ + 19 leu1_tRNA + 57 Phosphate + 19 rib_70. tl_term_b2935_19_rib_RF2_2, no gene assigned.
- RF1_mono + RF3_mono.GDP + Rrf_mono + rib_70_elo2_b2935_1_cplx <-> tl_term_b2935_1_rib_cplx. tl_term_b2935_1_rib1, no gene assigned.
- GTP C10H12N5O14P3 + 2 H2O + tl_term_b2935_1_rib_cplx -> EF-G.GDP + EF-Tu.GDP + RF1_mono_inact + RF3_mono.GDP_inact + Rrf_mono_inact + b2935 [aa] + b2935_mRNA_2 + GDP C10H12N5O11P2 + 3 H+ + leu1_tRNA + 3 Phosphate + rib_70. tl_term_b2935_1_rib2, no gene assigned.
- RF2_mono + RF3_mono.GDP + Rrf_mono + rib_70_elo2_b2935_1_cplx <-> tl_term_b2935_1_rib_cplx2. tl_term_b2935_1_rib_RF2_1, no gene assigned.
- GTP C10H12N5O14P3 + 2 H2O + tl_term_b2935_1_rib_cplx2 -> EF-G.GDP + EF-Tu.GDP + RF2_mono_inact + RF3_mono.GDP_inact + Rrf_mono_inact + b2935 [aa] + b2935_mRNA_2 + GDP C10H12N5O11P2 + 3 H+ + leu1_tRNA + 3 Phosphate + rib_70. tl_term_b2935_1_rib_RF2_2, no gene assigned.
- 39 RF1_mono + 39 RF3_mono.GDP + 39 Rrf_mono + rib_70_elo2_b2935_39_cplx <-> tl_term_b2935_39_rib_cplx. tl_term_b2935_39_rib1, no gene assigned.
- 39 GTP C10H12N5O14P3 + 78 H2O + tl_term_b2935_39_rib_cplx -> 39 EF-G.GDP + 39 EF-Tu.GDP + 39 RF1_mono_inact + 39 RF3_mono.GDP_inact + 39 Rrf_mono_inact + 39 b2935 [aa] + b2935_mRNA_2 + 39 GDP C10H12N5O11P2 + 117 H+ + 39 leu1_tRNA + 117 Phosphate + 39 rib_70. tl_term_b2935_39_rib2, no gene assigned.
- 39 RF2_mono + 39 RF3_mono.GDP + 39 Rrf_mono + rib_70_elo2_b2935_39_cplx <-> tl_term_b2935_39_rib_cplx2. tl_term_b2935_39_rib_RF2_1, no gene assigned.
- 39 GTP C10H12N5O14P3 + 78 H2O + tl_term_b2935_39_rib_cplx2 -> 39 EF-G.GDP + 39 EF-Tu.GDP + 39 RF2_mono_inact + 39 RF3_mono.GDP_inact + 39 Rrf_mono_inact + 39 b2935 [aa] + b2935_mRNA_2 + 39 GDP C10H12N5O11P2 + 117 H+ + 39 leu1_tRNA + 117 Phosphate + 39 rib_70. tl_term_b2935_39_rib_RF2_2, no gene assigned.
- 18 RF1_mono + 18 RF3_mono.GDP + 18 Rrf_mono + rib_70_elo2_b2937_18_cplx <-> tl_term_b2937_18_rib_cplx. tl_term_b2937_18_rib1, no gene assigned.
- 18 GTP C10H12N5O14P3 + 36 H2O + tl_term_b2937_18_rib_cplx -> 18 EF-G.GDP + 18 EF-Tu.GDP + 18 RF1_mono_inact + 18 RF3_mono.GDP_inact + 18 Rrf_mono_inact + 18 b2937 [aa] + b2937_mRNA_2 + 18 GDP C10H12N5O11P2 + 18 glu1_tRNA + 54 H+ + 54 Phosphate + 18 rib_70. tl_term_b2937_18_rib2, no gene assigned.
- b2937_mRNA_2 -> b2937_mRNA_1 + b2937_min_slack + b2937_max_slack. b2937_CONV2, no gene assigned.
- 18 RF2_mono + 18 RF3_mono.GDP + 18 Rrf_mono + rib_70_elo2_b2937_18_cplx <-> tl_term_b2937_18_rib_cplx2. tl_term_b2937_18_rib_RF2_1, no gene assigned.
- 18 GTP C10H12N5O14P3 + 36 H2O + tl_term_b2937_18_rib_cplx2 -> 18 EF-G.GDP + 18 EF-Tu.GDP + 18 RF2_mono_inact + 18 RF3_mono.GDP_inact + 18 Rrf_mono_inact + 18 b2937 [aa] + b2937_mRNA_2 + 18 GDP C10H12N5O11P2 + 18 glu1_tRNA + 54 H+ + 54 Phosphate + 18 rib_70. tl_term_b2937_18_rib_RF2_2, no gene assigned.
- RF1_mono + RF3_mono.GDP + Rrf_mono + rib_70_elo2_b2937_1_cplx <-> tl_term_b2937_1_rib_cplx. tl_term_b2937_1_rib1, no gene assigned.
- GTP C10H12N5O14P3 + 2 H2O + tl_term_b2937_1_rib_cplx -> EF-G.GDP + EF-Tu.GDP + RF1_mono_inact + RF3_mono.GDP_inact + Rrf_mono_inact + b2937 [aa] + b2937_mRNA_2 + GDP C10H12N5O11P2 + glu1_tRNA + 3 H+ + 3 Phosphate + rib_70. tl_term_b2937_1_rib2, no gene assigned.
- RF2_mono + RF3_mono.GDP + Rrf_mono + rib_70_elo2_b2937_1_cplx <-> tl_term_b2937_1_rib_cplx2. tl_term_b2937_1_rib_RF2_1, no gene assigned.
- GTP C10H12N5O14P3 + 2 H2O + tl_term_b2937_1_rib_cplx2 -> EF-G.GDP + EF-Tu.GDP + RF2_mono_inact + RF3_mono.GDP_inact + Rrf_mono_inact + b2937 [aa] + b2937_mRNA_2 + GDP C10H12N5O11P2 + glu1_tRNA + 3 H+ + 3 Phosphate + rib_70. tl_term_b2937_1_rib_RF2_2, no gene assigned.
- 9 RF1_mono + 9 RF3_mono.GDP + 9 Rrf_mono + rib_70_elo2_b2937_9_cplx <-> tl_term_b2937_9_rib_cplx. tl_term_b2937_9_rib1, no gene assigned.
- 9 GTP C10H12N5O14P3 + 18 H2O + tl_term_b2937_9_rib_cplx -> 9 EF-G.GDP + 9 EF-Tu.GDP + 9 RF1_mono_inact + 9 RF3_mono.GDP_inact + 9 Rrf_mono_inact + 9 b2937 [aa] + b2937_mRNA_2 + 9 GDP C10H12N5O11P2 + 9 glu1_tRNA + 27 H+ + 27 Phosphate + 9 rib_70. tl_term_b2937_9_rib2, no gene assigned.
- 9 RF2_mono + 9 RF3_mono.GDP + 9 Rrf_mono + rib_70_elo2_b2937_9_cplx <-> tl_term_b2937_9_rib_cplx2. tl_term_b2937_9_rib_RF2_1, no gene assigned.
- 9 GTP C10H12N5O14P3 + 18 H2O + tl_term_b2937_9_rib_cplx2 -> 9 EF-G.GDP + 9 EF-Tu.GDP + 9 RF2_mono_inact + 9 RF3_mono.GDP_inact + 9 Rrf_mono_inact + 9 b2937 [aa] + b2937_mRNA_2 + 9 GDP C10H12N5O11P2 + 9 glu1_tRNA + 27 H+ + 27 Phosphate + 9 rib_70. tl_term_b2937_9_rib_RF2_2, no gene assigned.
- 19 RF1_mono + 19 RF3_mono.GDP + 19 Rrf_mono + rib_70_elo2_b2938_19_cplx <-> tl_term_b2938_19_rib_cplx. tl_term_b2938_19_rib1, no gene assigned.
- 19 GTP C10H12N5O14P3 + 38 H2O + tl_term_b2938_19_rib_cplx -> 19 EF-G.GDP + 19 EF-Tu.GDP + 19 RF1_mono_inact + 19 RF3_mono.GDP_inact + 19 Rrf_mono_inact + 19 b2938 [aa] + b2938_mRNA_2 + 19 GDP C10H12N5O11P2 + 19 glu1_tRNA + 57 H+ + 57 Phosphate + 19 rib_70. tl_term_b2938_19_rib2, no gene assigned.
- b2938_mRNA_2 -> b2938_mRNA_1 + b2938_min_slack + b2938_max_slack. b2938_CONV2, no gene assigned.
- 19 RF2_mono + 19 RF3_mono.GDP + 19 Rrf_mono + rib_70_elo2_b2938_19_cplx <-> tl_term_b2938_19_rib_cplx2. tl_term_b2938_19_rib_RF2_1, no gene assigned.
- 19 GTP C10H12N5O14P3 + 38 H2O + tl_term_b2938_19_rib_cplx2 -> 19 EF-G.GDP + 19 EF-Tu.GDP + 19 RF2_mono_inact + 19 RF3_mono.GDP_inact + 19 Rrf_mono_inact + 19 b2938 [aa] + b2938_mRNA_2 + 19 GDP C10H12N5O11P2 + 19 glu1_tRNA + 57 H+ + 57 Phosphate + 19 rib_70. tl_term_b2938_19_rib_RF2_2, no gene assigned.
- RF1_mono + RF3_mono.GDP + Rrf_mono + rib_70_elo2_b2938_1_cplx <-> tl_term_b2938_1_rib_cplx. tl_term_b2938_1_rib1, no gene assigned.
- GTP C10H12N5O14P3 + 2 H2O + tl_term_b2938_1_rib_cplx -> EF-G.GDP + EF-Tu.GDP + RF1_mono_inact + RF3_mono.GDP_inact + Rrf_mono_inact + b2938 [aa] + b2938_mRNA_2 + GDP C10H12N5O11P2 + glu1_tRNA + 3 H+ + 3 Phosphate + rib_70. tl_term_b2938_1_rib2, no gene assigned.
- RF2_mono + RF3_mono.GDP + Rrf_mono + rib_70_elo2_b2938_1_cplx <-> tl_term_b2938_1_rib_cplx2. tl_term_b2938_1_rib_RF2_1, no gene assigned.
- GTP C10H12N5O14P3 + 2 H2O + tl_term_b2938_1_rib_cplx2 -> EF-G.GDP + EF-Tu.GDP + RF2_mono_inact + RF3_mono.GDP_inact + Rrf_mono_inact + b2938 [aa] + b2938_mRNA_2 + GDP C10H12N5O11P2 + glu1_tRNA + 3 H+ + 3 Phosphate + rib_70. tl_term_b2938_1_rib_RF2_2, no gene assigned.
- 38 RF1_mono + 38 RF3_mono.GDP + 38 Rrf_mono + rib_70_elo2_b2938_38_cplx <-> tl_term_b2938_38_rib_cplx. tl_term_b2938_38_rib1, no gene assigned.
- 38 GTP C10H12N5O14P3 + 76 H2O + tl_term_b2938_38_rib_cplx -> 38 EF-G.GDP + 38 EF-Tu.GDP + 38 RF1_mono_inact + 38 RF3_mono.GDP_inact + 38 Rrf_mono_inact + 38 b2938 [aa] + b2938_mRNA_2 + 38 GDP C10H12N5O11P2 + 38 glu1_tRNA + 114 H+ + 114 Phosphate + 38 rib_70. tl_term_b2938_38_rib2, no gene assigned.
- 38 RF2_mono + 38 RF3_mono.GDP + 38 Rrf_mono + rib_70_elo2_b2938_38_cplx <-> tl_term_b2938_38_rib_cplx2. tl_term_b2938_38_rib_RF2_1, no gene assigned.
- 38 GTP C10H12N5O14P3 + 76 H2O + tl_term_b2938_38_rib_cplx2 -> 38 EF-G.GDP + 38 EF-Tu.GDP + 38 RF2_mono_inact + 38 RF3_mono.GDP_inact + 38 Rrf_mono_inact + 38 b2938 [aa] + b2938_mRNA_2 + 38 GDP C10H12N5O11P2 + 38 glu1_tRNA + 114 H+ + 114 Phosphate + 38 rib_70. tl_term_b2938_38_rib_RF2_2, no gene assigned.
- 11 RF1_mono + 11 RF3_mono.GDP + 11 Rrf_mono + rib_70_elo2_b2942_11_cplx <-> tl_term_b2942_11_rib_cplx. tl_term_b2942_11_rib1, no gene assigned.
- 11 GTP C10H12N5O14P3 + 22 H2O + tl_term_b2942_11_rib_cplx -> 11 EF-G.GDP + 11 EF-Tu.GDP + 11 RF1_mono_inact + 11 RF3_mono.GDP_inact + 11 Rrf_mono_inact + 11 b2942 [aa] + b2942_mRNA_2 + 11 GDP C10H12N5O11P2 + 33 H+ + 11 lys1_tRNA + 33 Phosphate + 11 rib_70. tl_term_b2942_11_rib2, no gene assigned.
- b2942_mRNA_2 -> b2942_mRNA_1 + b2942_min_slack + b2942_max_slack. b2942_CONV2, no gene assigned.
- 11 RF2_mono + 11 RF3_mono.GDP + 11 Rrf_mono + rib_70_elo2_b2942_11_cplx <-> tl_term_b2942_11_rib_cplx2. tl_term_b2942_11_rib_RF2_1, no gene assigned.
- 11 GTP C10H12N5O14P3 + 22 H2O + tl_term_b2942_11_rib_cplx2 -> 11 EF-G.GDP + 11 EF-Tu.GDP + 11 RF2_mono_inact + 11 RF3_mono.GDP_inact + 11 Rrf_mono_inact + 11 b2942 [aa] + b2942_mRNA_2 + 11 GDP C10H12N5O11P2 + 33 H+ + 11 lys1_tRNA + 33 Phosphate + 11 rib_70. tl_term_b2942_11_rib_RF2_2, no gene assigned.
- RF1_mono + RF3_mono.GDP + Rrf_mono + rib_70_elo2_b2942_1_cplx <-> tl_term_b2942_1_rib_cplx. tl_term_b2942_1_rib1, no gene assigned.
- GTP C10H12N5O14P3 + 2 H2O + tl_term_b2942_1_rib_cplx -> EF-G.GDP + EF-Tu.GDP + RF1_mono_inact + RF3_mono.GDP_inact + Rrf_mono_inact + b2942 [aa] + b2942_mRNA_2 + GDP C10H12N5O11P2 + 3 H+ + lys1_tRNA + 3 Phosphate + rib_70. tl_term_b2942_1_rib2, no gene assigned.
- RF2_mono + RF3_mono.GDP + Rrf_mono + rib_70_elo2_b2942_1_cplx <-> tl_term_b2942_1_rib_cplx2. tl_term_b2942_1_rib_RF2_1, no gene assigned.
- GTP C10H12N5O14P3 + 2 H2O + tl_term_b2942_1_rib_cplx2 -> EF-G.GDP + EF-Tu.GDP + RF2_mono_inact + RF3_mono.GDP_inact + Rrf_mono_inact + b2942 [aa] + b2942_mRNA_2 + GDP C10H12N5O11P2 + 3 H+ + lys1_tRNA + 3 Phosphate + rib_70. tl_term_b2942_1_rib_RF2_2, no gene assigned.
- 22 RF1_mono + 22 RF3_mono.GDP + 22 Rrf_mono + rib_70_elo2_b2942_22_cplx <-> tl_term_b2942_22_rib_cplx. tl_term_b2942_22_rib1, no gene assigned.
- 22 GTP C10H12N5O14P3 + 44 H2O + tl_term_b2942_22_rib_cplx -> 22 EF-G.GDP + 22 EF-Tu.GDP + 22 RF1_mono_inact + 22 RF3_mono.GDP_inact + 22 Rrf_mono_inact + 22 b2942 [aa] + b2942_mRNA_2 + 22 GDP C10H12N5O11P2 + 66 H+ + 22 lys1_tRNA + 66 Phosphate + 22 rib_70. tl_term_b2942_22_rib2, no gene assigned.
- 22 RF2_mono + 22 RF3_mono.GDP + 22 Rrf_mono + rib_70_elo2_b2942_22_cplx <-> tl_term_b2942_22_rib_cplx2. tl_term_b2942_22_rib_RF2_1, no gene assigned.
- 22 GTP C10H12N5O14P3 + 44 H2O + tl_term_b2942_22_rib_cplx2 -> 22 EF-G.GDP + 22 EF-Tu.GDP + 22 RF2_mono_inact + 22 RF3_mono.GDP_inact + 22 Rrf_mono_inact + 22 b2942 [aa] + b2942_mRNA_2 + 22 GDP C10H12N5O11P2 + 66 H+ + 22 lys1_tRNA + 66 Phosphate + 22 rib_70. tl_term_b2942_22_rib_RF2_2, no gene assigned.
- 13 RF1_mono + 13 RF3_mono.GDP + 13 Rrf_mono + rib_70_elo2_b2943_13_cplx <-> tl_term_b2943_13_rib_cplx. tl_term_b2943_13_rib1, no gene assigned.
- 13 GTP C10H12N5O14P3 + 26 H2O + tl_term_b2943_13_rib_cplx -> 13 EF-G.GDP + 13 EF-Tu.GDP + 13 RF1_mono_inact + 13 RF3_mono.GDP_inact + 13 Rrf_mono_inact + 13 asp1_tRNA + 13 b2943 [aa] + b2943_mRNA_2 + 13 GDP C10H12N5O11P2 + 39 H+ + 39 Phosphate + 13 rib_70. tl_term_b2943_13_rib2, no gene assigned.
- b2943_mRNA_2 -> b2943_mRNA_1 + b2943_min_slack + b2943_max_slack. b2943_CONV2, no gene assigned.
- 13 RF2_mono + 13 RF3_mono.GDP + 13 Rrf_mono + rib_70_elo2_b2943_13_cplx <-> tl_term_b2943_13_rib_cplx2. tl_term_b2943_13_rib_RF2_1, no gene assigned.
- 13 GTP C10H12N5O14P3 + 26 H2O + tl_term_b2943_13_rib_cplx2 -> 13 EF-G.GDP + 13 EF-Tu.GDP + 13 RF2_mono_inact + 13 RF3_mono.GDP_inact + 13 Rrf_mono_inact + 13 asp1_tRNA + 13 b2943 [aa] + b2943_mRNA_2 + 13 GDP C10H12N5O11P2 + 39 H+ + 39 Phosphate + 13 rib_70. tl_term_b2943_13_rib_RF2_2, no gene assigned.
- RF1_mono + RF3_mono.GDP + Rrf_mono + rib_70_elo2_b2943_1_cplx <-> tl_term_b2943_1_rib_cplx. tl_term_b2943_1_rib1, no gene assigned.
- GTP C10H12N5O14P3 + 2 H2O + tl_term_b2943_1_rib_cplx -> EF-G.GDP + EF-Tu.GDP + RF1_mono_inact + RF3_mono.GDP_inact + Rrf_mono_inact + asp1_tRNA + b2943 [aa] + b2943_mRNA_2 + GDP C10H12N5O11P2 + 3 H+ + 3 Phosphate + rib_70. tl_term_b2943_1_rib2, no gene assigned.
- RF2_mono + RF3_mono.GDP + Rrf_mono + rib_70_elo2_b2943_1_cplx <-> tl_term_b2943_1_rib_cplx2. tl_term_b2943_1_rib_RF2_1, no gene assigned.
- GTP C10H12N5O14P3 + 2 H2O + tl_term_b2943_1_rib_cplx2 -> EF-G.GDP + EF-Tu.GDP + RF2_mono_inact + RF3_mono.GDP_inact + Rrf_mono_inact + asp1_tRNA + b2943 [aa] + b2943_mRNA_2 + GDP C10H12N5O11P2 + 3 H+ + 3 Phosphate + rib_70. tl_term_b2943_1_rib_RF2_2, no gene assigned.
- 27 RF1_mono + 27 RF3_mono.GDP + 27 Rrf_mono + rib_70_elo2_b2943_27_cplx <-> tl_term_b2943_27_rib_cplx. tl_term_b2943_27_rib1, no gene assigned.
- 27 GTP C10H12N5O14P3 + 54 H2O + tl_term_b2943_27_rib_cplx -> 27 EF-G.GDP + 27 EF-Tu.GDP + 27 RF1_mono_inact + 27 RF3_mono.GDP_inact + 27 Rrf_mono_inact + 27 asp1_tRNA + 27 b2943 [aa] + b2943_mRNA_2 + 27 GDP C10H12N5O11P2 + 81 H+ + 81 Phosphate + 27 rib_70. tl_term_b2943_27_rib2, no gene assigned.
- 27 RF2_mono + 27 RF3_mono.GDP + 27 Rrf_mono + rib_70_elo2_b2943_27_cplx <-> tl_term_b2943_27_rib_cplx2. tl_term_b2943_27_rib_RF2_1, no gene assigned.
- 27 GTP C10H12N5O14P3 + 54 H2O + tl_term_b2943_27_rib_cplx2 -> 27 EF-G.GDP + 27 EF-Tu.GDP + 27 RF2_mono_inact + 27 RF3_mono.GDP_inact + 27 Rrf_mono_inact + 27 asp1_tRNA + 27 b2943 [aa] + b2943_mRNA_2 + 27 GDP C10H12N5O11P2 + 81 H+ + 81 Phosphate + 27 rib_70. tl_term_b2943_27_rib_RF2_2, no gene assigned.
- 14 RF1_mono + 14 RF3_mono.GDP + 14 Rrf_mono + rib_70_elo2_b2946_14_cplx <-> tl_term_b2946_14_rib_cplx. tl_term_b2946_14_rib1, no gene assigned.
- 14 GTP C10H12N5O14P3 + 28 H2O + tl_term_b2946_14_rib_cplx -> 14 EF-G.GDP + 14 EF-Tu.GDP + 14 RF1_mono_inact + 14 RF3_mono.GDP_inact + 14 Rrf_mono_inact + 14 b2946 [aa] + b2946_mRNA_2 + 14 GDP C10H12N5O11P2 + 14 gly1_tRNA + 42 H+ + 42 Phosphate + 14 rib_70. tl_term_b2946_14_rib2, no gene assigned.
- b2946_mRNA_2 -> b2946_mRNA_1 + b2946_min_slack + b2946_max_slack. b2946_CONV2, no gene assigned.
- 14 RF2_mono + 14 RF3_mono.GDP + 14 Rrf_mono + rib_70_elo2_b2946_14_cplx <-> tl_term_b2946_14_rib_cplx2. tl_term_b2946_14_rib_RF2_1, no gene assigned.
- 14 GTP C10H12N5O14P3 + 28 H2O + tl_term_b2946_14_rib_cplx2 -> 14 EF-G.GDP + 14 EF-Tu.GDP + 14 RF2_mono_inact + 14 RF3_mono.GDP_inact + 14 Rrf_mono_inact + 14 b2946 [aa] + b2946_mRNA_2 + 14 GDP C10H12N5O11P2 + 14 gly1_tRNA + 42 H+ + 42 Phosphate + 14 rib_70. tl_term_b2946_14_rib_RF2_2, no gene assigned.
- RF1_mono + RF3_mono.GDP + Rrf_mono + rib_70_elo2_b2946_1_cplx <-> tl_term_b2946_1_rib_cplx. tl_term_b2946_1_rib1, no gene assigned.
- GTP C10H12N5O14P3 + 2 H2O + tl_term_b2946_1_rib_cplx -> EF-G.GDP + EF-Tu.GDP + RF1_mono_inact + RF3_mono.GDP_inact + Rrf_mono_inact + b2946 [aa] + b2946_mRNA_2 + GDP C10H12N5O11P2 + gly1_tRNA + 3 H+ + 3 Phosphate + rib_70. tl_term_b2946_1_rib2, no gene assigned.
- RF2_mono + RF3_mono.GDP + Rrf_mono + rib_70_elo2_b2946_1_cplx <-> tl_term_b2946_1_rib_cplx2. tl_term_b2946_1_rib_RF2_1, no gene assigned.
- GTP C10H12N5O14P3 + 2 H2O + tl_term_b2946_1_rib_cplx2 -> EF-G.GDP + EF-Tu.GDP + RF2_mono_inact + RF3_mono.GDP_inact + Rrf_mono_inact + b2946 [aa] + b2946_mRNA_2 + GDP C10H12N5O11P2 + gly1_tRNA + 3 H+ + 3 Phosphate + rib_70. tl_term_b2946_1_rib_RF2_2, no gene assigned.
- 7 RF1_mono + 7 RF3_mono.GDP + 7 Rrf_mono + rib_70_elo2_b2946_7_cplx <-> tl_term_b2946_7_rib_cplx. tl_term_b2946_7_rib1, no gene assigned.
- 7 GTP C10H12N5O14P3 + 14 H2O + tl_term_b2946_7_rib_cplx -> 7 EF-G.GDP + 7 EF-Tu.GDP + 7 RF1_mono_inact + 7 RF3_mono.GDP_inact + 7 Rrf_mono_inact + 7 b2946 [aa] + b2946_mRNA_2 + 7 GDP C10H12N5O11P2 + 7 gly1_tRNA + 21 H+ + 21 Phosphate + 7 rib_70. tl_term_b2946_7_rib2, no gene assigned.
- 7 RF2_mono + 7 RF3_mono.GDP + 7 Rrf_mono + rib_70_elo2_b2946_7_cplx <-> tl_term_b2946_7_rib_cplx2. tl_term_b2946_7_rib_RF2_1, no gene assigned.
- 7 GTP C10H12N5O14P3 + 14 H2O + tl_term_b2946_7_rib_cplx2 -> 7 EF-G.GDP + 7 EF-Tu.GDP + 7 RF2_mono_inact + 7 RF3_mono.GDP_inact + 7 Rrf_mono_inact + 7 b2946 [aa] + b2946_mRNA_2 + 7 GDP C10H12N5O11P2 + 7 gly1_tRNA + 21 H+ + 21 Phosphate + 7 rib_70. tl_term_b2946_7_rib_RF2_2, no gene assigned.
- 18 RF1_mono + 18 RF3_mono.GDP + 18 Rrf_mono + rib_70_elo2_b2947_18_cplx <-> tl_term_b2947_18_rib_cplx. tl_term_b2947_18_rib1, no gene assigned.
- 18 GTP C10H12N5O14P3 + 36 H2O + tl_term_b2947_18_rib_cplx -> 18 EF-G.GDP + 18 EF-Tu.GDP + 18 RF1_mono_inact + 18 RF3_mono.GDP_inact + 18 Rrf_mono_inact + 18 b2947 [aa] + b2947_mRNA_2 + 18 GDP C10H12N5O11P2 + 18 gln1_tRNA + 54 H+ + 54 Phosphate + 18 rib_70. tl_term_b2947_18_rib2, no gene assigned.
- b2947_mRNA_2 -> b2947_mRNA_1 + b2947_min_slack + b2947_max_slack. b2947_CONV2, no gene assigned.
- 18 RF2_mono + 18 RF3_mono.GDP + 18 Rrf_mono + rib_70_elo2_b2947_18_cplx <-> tl_term_b2947_18_rib_cplx2. tl_term_b2947_18_rib_RF2_1, no gene assigned.
- 18 GTP C10H12N5O14P3 + 36 H2O + tl_term_b2947_18_rib_cplx2 -> 18 EF-G.GDP + 18 EF-Tu.GDP + 18 RF2_mono_inact + 18 RF3_mono.GDP_inact + 18 Rrf_mono_inact + 18 b2947 [aa] + b2947_mRNA_2 + 18 GDP C10H12N5O11P2 + 18 gln1_tRNA + 54 H+ + 54 Phosphate + 18 rib_70. tl_term_b2947_18_rib_RF2_2, no gene assigned.
- RF1_mono + RF3_mono.GDP + Rrf_mono + rib_70_elo2_b2947_1_cplx <-> tl_term_b2947_1_rib_cplx. tl_term_b2947_1_rib1, no gene assigned.
- GTP C10H12N5O14P3 + 2 H2O + tl_term_b2947_1_rib_cplx -> EF-G.GDP + EF-Tu.GDP + RF1_mono_inact + RF3_mono.GDP_inact + Rrf_mono_inact + b2947 [aa] + b2947_mRNA_2 + GDP C10H12N5O11P2 + gln1_tRNA + 3 H+ + 3 Phosphate + rib_70. tl_term_b2947_1_rib2, no gene assigned.
- RF2_mono + RF3_mono.GDP + Rrf_mono + rib_70_elo2_b2947_1_cplx <-> tl_term_b2947_1_rib_cplx2. tl_term_b2947_1_rib_RF2_1, no gene assigned.
- GTP C10H12N5O14P3 + 2 H2O + tl_term_b2947_1_rib_cplx2 -> EF-G.GDP + EF-Tu.GDP + RF2_mono_inact + RF3_mono.GDP_inact + Rrf_mono_inact + b2947 [aa] + b2947_mRNA_2 + GDP C10H12N5O11P2 + gln1_tRNA + 3 H+ + 3 Phosphate + rib_70. tl_term_b2947_1_rib_RF2_2, no gene assigned.
- 9 RF1_mono + 9 RF3_mono.GDP + 9 Rrf_mono + rib_70_elo2_b2947_9_cplx <-> tl_term_b2947_9_rib_cplx. tl_term_b2947_9_rib1, no gene assigned.
- 9 GTP C10H12N5O14P3 + 18 H2O + tl_term_b2947_9_rib_cplx -> 9 EF-G.GDP + 9 EF-Tu.GDP + 9 RF1_mono_inact + 9 RF3_mono.GDP_inact + 9 Rrf_mono_inact + 9 b2947 [aa] + b2947_mRNA_2 + 9 GDP C10H12N5O11P2 + 9 gln1_tRNA + 27 H+ + 27 Phosphate + 9 rib_70. tl_term_b2947_9_rib2, no gene assigned.
- 9 RF2_mono + 9 RF3_mono.GDP + 9 Rrf_mono + rib_70_elo2_b2947_9_cplx <-> tl_term_b2947_9_rib_cplx2. tl_term_b2947_9_rib_RF2_1, no gene assigned.
- 9 GTP C10H12N5O14P3 + 18 H2O + tl_term_b2947_9_rib_cplx2 -> 9 EF-G.GDP + 9 EF-Tu.GDP + 9 RF2_mono_inact + 9 RF3_mono.GDP_inact + 9 Rrf_mono_inact + 9 b2947 [aa] + b2947_mRNA_2 + 9 GDP C10H12N5O11P2 + 9 gln1_tRNA + 27 H+ + 27 Phosphate + 9 rib_70. tl_term_b2947_9_rib_RF2_2, no gene assigned.
- 13 RF1_mono + 13 RF3_mono.GDP + 13 Rrf_mono + rib_70_elo2_b2951_13_cplx <-> tl_term_b2951_13_rib_cplx. tl_term_b2951_13_rib1, no gene assigned.
- 13 GTP C10H12N5O14P3 + 26 H2O + tl_term_b2951_13_rib_cplx -> 13 EF-G.GDP + 13 EF-Tu.GDP + 13 RF1_mono_inact + 13 RF3_mono.GDP_inact + 13 Rrf_mono_inact + 13 b2951 [aa] + b2951_mRNA_2 + 13 GDP C10H12N5O11P2 + 39 H+ + 13 lys1_tRNA + 39 Phosphate + 13 rib_70. tl_term_b2951_13_rib2, no gene assigned.
- b2951_mRNA_2 -> b2951_mRNA_1 + b2951_min_slack + b2951_max_slack. b2951_CONV2, no gene assigned.
- 13 RF2_mono + 13 RF3_mono.GDP + 13 Rrf_mono + rib_70_elo2_b2951_13_cplx <-> tl_term_b2951_13_rib_cplx2. tl_term_b2951_13_rib_RF2_1, no gene assigned.
- 13 GTP C10H12N5O14P3 + 26 H2O + tl_term_b2951_13_rib_cplx2 -> 13 EF-G.GDP + 13 EF-Tu.GDP + 13 RF2_mono_inact + 13 RF3_mono.GDP_inact + 13 Rrf_mono_inact + 13 b2951 [aa] + b2951_mRNA_2 + 13 GDP C10H12N5O11P2 + 39 H+ + 13 lys1_tRNA + 39 Phosphate + 13 rib_70. tl_term_b2951_13_rib_RF2_2, no gene assigned.
- RF1_mono + RF3_mono.GDP + Rrf_mono + rib_70_elo2_b2951_1_cplx <-> tl_term_b2951_1_rib_cplx. tl_term_b2951_1_rib1, no gene assigned.
- GTP C10H12N5O14P3 + 2 H2O + tl_term_b2951_1_rib_cplx -> EF-G.GDP + EF-Tu.GDP + RF1_mono_inact + RF3_mono.GDP_inact + Rrf_mono_inact + b2951 [aa] + b2951_mRNA_2 + GDP C10H12N5O11P2 + 3 H+ + lys1_tRNA + 3 Phosphate + rib_70. tl_term_b2951_1_rib2, no gene assigned.
- RF2_mono + RF3_mono.GDP + Rrf_mono + rib_70_elo2_b2951_1_cplx <-> tl_term_b2951_1_rib_cplx2. tl_term_b2951_1_rib_RF2_1, no gene assigned.
- GTP C10H12N5O14P3 + 2 H2O + tl_term_b2951_1_rib_cplx2 -> EF-G.GDP + EF-Tu.GDP + RF2_mono_inact + RF3_mono.GDP_inact + Rrf_mono_inact + b2951 [aa] + b2951_mRNA_2 + GDP C10H12N5O11P2 + 3 H+ + lys1_tRNA + 3 Phosphate + rib_70. tl_term_b2951_1_rib_RF2_2, no gene assigned.
- 6 RF1_mono + 6 RF3_mono.GDP + 6 Rrf_mono + rib_70_elo2_b2951_6_cplx <-> tl_term_b2951_6_rib_cplx. tl_term_b2951_6_rib1, no gene assigned.
- 6 GTP C10H12N5O14P3 + 12 H2O + tl_term_b2951_6_rib_cplx -> 6 EF-G.GDP + 6 EF-Tu.GDP + 6 RF1_mono_inact + 6 RF3_mono.GDP_inact + 6 Rrf_mono_inact + 6 b2951 [aa] + b2951_mRNA_2 + 6 GDP C10H12N5O11P2 + 18 H+ + 6 lys1_tRNA + 18 Phosphate + 6 rib_70. tl_term_b2951_6_rib2, no gene assigned.
- 6 RF2_mono + 6 RF3_mono.GDP + 6 Rrf_mono + rib_70_elo2_b2951_6_cplx <-> tl_term_b2951_6_rib_cplx2. tl_term_b2951_6_rib_RF2_1, no gene assigned.
- 6 GTP C10H12N5O14P3 + 12 H2O + tl_term_b2951_6_rib_cplx2 -> 6 EF-G.GDP + 6 EF-Tu.GDP + 6 RF2_mono_inact + 6 RF3_mono.GDP_inact + 6 Rrf_mono_inact + 6 b2951 [aa] + b2951_mRNA_2 + 6 GDP C10H12N5O11P2 + 18 H+ + 6 lys1_tRNA + 18 Phosphate + 6 rib_70. tl_term_b2951_6_rib_RF2_2, no gene assigned.
- 11 RF1_mono + 11 RF3_mono.GDP + 11 Rrf_mono + rib_70_elo2_b2952_11_cplx <-> tl_term_b2952_11_rib_cplx. tl_term_b2952_11_rib1, no gene assigned.
- 11 GTP C10H12N5O14P3 + 22 H2O + tl_term_b2952_11_rib_cplx -> 11 EF-G.GDP + 11 EF-Tu.GDP + 11 RF1_mono_inact + 11 RF3_mono.GDP_inact + 11 Rrf_mono_inact + 11 b2952 [aa] + b2952_mRNA_2 + 11 GDP C10H12N5O11P2 + 33 H+ + 11 leuZ_tRNA + 33 Phosphate + 11 rib_70. tl_term_b2952_11_rib2, no gene assigned.
- b2952_mRNA_2 -> b2952_mRNA_1 + b2952_min_slack + b2952_max_slack. b2952_CONV2, no gene assigned.
- RF1_mono + RF3_mono.GDP + Rrf_mono + rib_70_elo2_b2952_1_cplx <-> tl_term_b2952_1_rib_cplx. tl_term_b2952_1_rib1, no gene assigned.
- GTP C10H12N5O14P3 + 2 H2O + tl_term_b2952_1_rib_cplx -> EF-G.GDP + EF-Tu.GDP + RF1_mono_inact + RF3_mono.GDP_inact + Rrf_mono_inact + b2952 [aa] + b2952_mRNA_2 + GDP C10H12N5O11P2 + 3 H+ + leuZ_tRNA + 3 Phosphate + rib_70. tl_term_b2952_1_rib2, no gene assigned.
- 5 RF1_mono + 5 RF3_mono.GDP + 5 Rrf_mono + rib_70_elo2_b2952_5_cplx <-> tl_term_b2952_5_rib_cplx. tl_term_b2952_5_rib1, no gene assigned.
- 5 GTP C10H12N5O14P3 + 10 H2O + tl_term_b2952_5_rib_cplx -> 5 EF-G.GDP + 5 EF-Tu.GDP + 5 RF1_mono_inact + 5 RF3_mono.GDP_inact + 5 Rrf_mono_inact + 5 b2952 [aa] + b2952_mRNA_2 + 5 GDP C10H12N5O11P2 + 15 H+ + 5 leuZ_tRNA + 15 Phosphate + 5 rib_70. tl_term_b2952_5_rib2, no gene assigned.
- RF2_mono + RF3_mono.GDP + Rrf_mono + rib_70_elo2_b2953_1_cplx <-> tl_term_b2953_1_rib_cplx. tl_term_b2953_1_rib1, no gene assigned.
- GTP C10H12N5O14P3 + 2 H2O + tl_term_b2953_1_rib_cplx -> EF-G.GDP + EF-Tu.GDP + RF2_mono_inact + RF3_mono.GDP_inact + Rrf_mono_inact + asn1_tRNA + b2953 [aa] + b2953_mRNA_2 + GDP C10H12N5O11P2 + 3 H+ + 3 Phosphate + rib_70. tl_term_b2953_1_rib2, no gene assigned.
- b2953_mRNA_2 -> b2953_mRNA_1 + b2953_min_slack + b2953_max_slack. b2953_CONV2, no gene assigned.
- 2 RF2_mono + 2 RF3_mono.GDP + 2 Rrf_mono + rib_70_elo2_b2953_2_cplx <-> tl_term_b2953_2_rib_cplx. tl_term_b2953_2_rib1, no gene assigned.
- 2 GTP C10H12N5O14P3 + 4 H2O + tl_term_b2953_2_rib_cplx -> 2 EF-G.GDP + 2 EF-Tu.GDP + 2 RF2_mono_inact + 2 RF3_mono.GDP_inact + 2 Rrf_mono_inact + 2 asn1_tRNA + 2 b2953 [aa] + b2953_mRNA_2 + 2 GDP C10H12N5O11P2 + 6 H+ + 6 Phosphate + 2 rib_70. tl_term_b2953_2_rib2, no gene assigned.
- 5 RF2_mono + 5 RF3_mono.GDP + 5 Rrf_mono + rib_70_elo2_b2953_5_cplx <-> tl_term_b2953_5_rib_cplx. tl_term_b2953_5_rib1, no gene assigned.
- 5 GTP C10H12N5O14P3 + 10 H2O + tl_term_b2953_5_rib_cplx -> 5 EF-G.GDP + 5 EF-Tu.GDP + 5 RF2_mono_inact + 5 RF3_mono.GDP_inact + 5 Rrf_mono_inact + 5 asn1_tRNA + 5 b2953 [aa] + b2953_mRNA_2 + 5 GDP C10H12N5O11P2 + 15 H+ + 15 Phosphate + 5 rib_70. tl_term_b2953_5_rib2, no gene assigned.
- 11 RF1_mono + 11 RF3_mono.GDP + 11 Rrf_mono + rib_70_elo2_b2954_11_cplx <-> tl_term_b2954_11_rib_cplx. tl_term_b2954_11_rib1, no gene assigned.
- 11 GTP C10H12N5O14P3 + 22 H2O + tl_term_b2954_11_rib_cplx -> 11 EF-G.GDP + 11 EF-Tu.GDP + 11 RF1_mono_inact + 11 RF3_mono.GDP_inact + 11 Rrf_mono_inact + 11 b2954 [aa] + b2954_mRNA_2 + 11 GDP C10H12N5O11P2 + 11 gly1_tRNA + 33 H+ + 33 Phosphate + 11 rib_70. tl_term_b2954_11_rib2, no gene assigned.
- b2954_mRNA_2 -> b2954_mRNA_1 + b2954_min_slack + b2954_max_slack. b2954_CONV2, no gene assigned.
- 11 RF2_mono + 11 RF3_mono.GDP + 11 Rrf_mono + rib_70_elo2_b2954_11_cplx <-> tl_term_b2954_11_rib_cplx2. tl_term_b2954_11_rib_RF2_1, no gene assigned.
- 11 GTP C10H12N5O14P3 + 22 H2O + tl_term_b2954_11_rib_cplx2 -> 11 EF-G.GDP + 11 EF-Tu.GDP + 11 RF2_mono_inact + 11 RF3_mono.GDP_inact + 11 Rrf_mono_inact + 11 b2954 [aa] + b2954_mRNA_2 + 11 GDP C10H12N5O11P2 + 11 gly1_tRNA + 33 H+ + 33 Phosphate + 11 rib_70. tl_term_b2954_11_rib_RF2_2, no gene assigned.